One subsystem of AGORA2 Salmonella enterica subsp enterica serovar Javiana str GA MM04042433, a genome-scale metabolic model of Salmonella enterica subsp enterica serovar Javiana str GA MM04042433, version 2.01: 8 reactions and 20 genes.

1. Aminobutyraldehyde Dehydrogenase, EC 1.2.1.-, 1.2.1.19, 1.2.1.3
   4-Aminobutanal + H2O + NAD+ -> 4-Aminobutanoate + 2 H+ + NADH  (cytosol)
   Genes: (WP_001528357.1 or WP_001528179.1 or WP_001528442.1 or WP_000153505.1 or SEEJ0720_RS26490) or SEEJ0720_RS46090 or (WP_001289141.1 or WP_015406251.1 or SEEJ0720_RS36580)
   Rhea 19108; KEGG R02549; MetaNetX MNXR95191

2. 4-Aminobutyraldehyde:nad[c]+ oxidoreductase, EC 1.2.1.3
   4-Aminobutanal + H2O + NADP+ <-> 4-Aminobutanoate + 2 H+ + NADPH  (cytosol)
   Genes: WP_000153505.1 or WP_001528442.1 or WP_001528179.1 or WP_001528357.1 or SEEJ0720_RS26490
   MetaNetX MNXR14923

3. Aspartate 1-Decarboxylase, EC 4.1.1.11, 4.1.1.15
   L-aspartate + H+ -> beta-alanine + CO2  (cytosol)
   Genes: (SEEJ0720_RS28485 or WP_000621526.1) or (WP_024148126.1 or WP_001278580.1)
   Rhea 19500; KEGG R00489; MetaNetX MNXR96077

4. beta-Alanyl-N(pai)-methyl-L-histidine hydrolase
   Anserine + H2O <-> 3-Methylhistidine + beta-alanine  (cytosol)
   Genes: WP_000444529.1

5. N-(D-1-carboxyethyl)-beta-alanine:NAD+ oxidoreductase(beta-alanine-forming)
   beta-Alanopine + H2O + NAD+ <-> beta-alanine + H+ + NADH + Pyruvate  (cytosol)
   Genes: WP_000624379.1 or SEEJ0720_RS28955

6. N-Acetyl-beta-alanine amidohydrolase
   H2O + N-Acetyl-beta-alanine <-> Acetate + beta-alanine  (cytosol)
   Genes: WP_001528982.1 or SEEJ0720_RS41850

7. beta-Alanyl-CoA cmmonia-lyase
   beta-Alanyl-CoA <-> H+ + Ammonium + acryloyl-CoA(4-)  (cytosol)
   Genes: WP_001528895.1 or SEEJ0720_RS44735

8. Beta-Aminopropion Aldehyde:NAD+ Oxidoreductase
   beta-Aminopropion aldehyde + H2O + NAD+ -> beta-alanine + 2 H+ + NADH  (cytosol)
   Genes: SEEJ0720_RS26490 or WP_001528442.1 or WP_001528179.1 or WP_001528357.1 or WP_000153505.1
   MetaNetX MNXR95891

Genes: WP_001528357.1, WP_001528179.1, WP_001528442.1, WP_000153505.1, SEEJ0720_RS26490, SEEJ0720_RS46090, WP_001289141.1, WP_015406251.1, SEEJ0720_RS36580, SEEJ0720_RS28485, WP_000621526.1, WP_024148126.1, WP_001278580.1, WP_001528895.1, SEEJ0720_RS44735, WP_000444529.1, WP_000624379.1, SEEJ0720_RS28955, WP_001528982.1, SEEJ0720_RS41850

Subsystem: Beta-alanine metabolism